Purine and Pyrimidine Biosynthesis in Escherichia coli str. K-12 substr. MG1655
Subsystem of iJO1366 (dn8-bit/Muacc), a genome-scale metabolic model of Escherichia coli str. K-12 substr. MG1655. It holds 25 reactions and 22 genes.

1. aspartate carbamoyltransferase (ASPCT), EC 2.1.3.2
   L-Aspartate + Carbamoyl phosphate => H+ + N-Carbamoyl-L-aspartate + Phosphate  (cytoplasm)
   Genes: (pyrI and pyrB) or pyrB

2. dihydroorotase (DHORTS), EC 3.5.2.3
   (S)-Dihydroorotate + H2O <=> H+ + N-Carbamoyl-L-aspartate  (cytoplasm)
   Genes: pyrC

3. orotate phosphoribosyltransferase (ORPT), EC 2.4.2.10
   Diphosphate + Orotidine 5'-phosphate <=> Orotate + 5-Phospho-alpha-D-ribose 1-diphosphate  (cytoplasm)
   Genes: pyrE

4. glutamine phosphoribosyldiphosphate amidotransferase (GLUPRT), EC 2.4.2.14
   H2O + L-Glutamine + 5-Phospho-alpha-D-ribose 1-diphosphate => Diphosphate + 5-Phospho-beta-D-ribosylamine + L-Glutamate  (cytoplasm)
   Genes: purF

5. phosphoribosylglycinamide synthase (PRAGSr), EC 6.3.4.13
   ATP + 5-Phospho-beta-D-ribosylamine + Glycine <=> H+ + Phosphate + ADP + N1-(5-Phospho-D-ribosyl)glycinamide  (cytoplasm)
   Genes: purD

6. GAR transformylase-T (GART), EC 2.1.2, 2.1.2.-
   ATP + Formate + N1-(5-Phospho-D-ribosyl)glycinamide => N2-Formyl-N1-(5-phospho-D-ribosyl)glycinamide + H+ + Phosphate + ADP  (cytoplasm)
   Genes: purT

7. phosphoribosylformylglycinamidine synthase (PRFGS), EC 6.3.5.3
   N2-Formyl-N1-(5-phospho-D-ribosyl)glycinamide + ATP + H2O + L-Glutamine => H+ + 2-(Formamido)-N1-(5-phospho-D-ribosyl)acetamidine + Phosphate + ADP + L-Glutamate  (cytoplasm)
   Genes: purL

8. phosphoribosylaminoimidazole synthase (PRAIS), EC 6.3.3.1
   2-(Formamido)-N1-(5-phospho-D-ribosyl)acetamidine + ATP => 2 H+ + 5-amino-1-(5-phospho-D-ribosyl)imidazole + Phosphate + ADP  (cytoplasm)
   Genes: purM

9. phosphoribosylaminoimidazole carboxylase (AIRC2), EC 6.3.4.18
   ATP + 5-amino-1-(5-phospho-D-ribosyl)imidazole + Bicarbonate => 5-phosphoribosyl-5-carboxyaminoimidazole + H+ + Phosphate + ADP  (cytoplasm)
   Genes: purK

10. phosphoribosylaminoimidazole carboxylase (mutase rxn) (AIRC3), EC 5.4.99.18
   5-amino-1-(5-phospho-D-ribosyl)imidazole-4-carboxylate <=> 5-phosphoribosyl-5-carboxyaminoimidazole  (cytoplasm)
   Genes: purE

11. phosphoribosylglycinamide formyltransferase (GARFT), EC 2.1.2.2
   10-Formyltetrahydrofolate + N1-(5-Phospho-D-ribosyl)glycinamide <=> N2-Formyl-N1-(5-phospho-D-ribosyl)glycinamide + H+ + 5,6,7,8-Tetrahydrofolate  (cytoplasm)
   Genes: purN

12. phosphoribosylaminoimidazolecarboxamide formyltransferase (AICART), EC 2.1.2.3
   5-Amino-1-(5-Phospho-D-ribosyl)imidazole-4-carboxamide + 10-Formyltetrahydrofolate <=> 5-Formamido-1-(5-phospho-D-ribosyl)imidazole-4-carboxamide + 5,6,7,8-Tetrahydrofolate  (cytoplasm)
   Genes: purH

13. IMP cyclohydrolase (IMPC), EC 3.5.4.10
   H2O + IMP <=> 5-Formamido-1-(5-phospho-D-ribosyl)imidazole-4-carboxamide  (cytoplasm)
   Genes: purH

14. phosphoribosylaminoimidazolesuccinocarboxamide synthase (PRASCSi), EC 6.3.2.6
   ATP + L-Aspartate + 5-amino-1-(5-phospho-D-ribosyl)imidazole-4-carboxylate => H+ + Phosphate + (S)-2-[5-Amino-1-(5-phospho-D-ribosyl)imidazole-4-carboxamido]succinate + ADP  (cytoplasm)
   Genes: purC

15. adenylosuccinate lyase (ADSL2r), EC 4.3.2.2
   (S)-2-[5-Amino-1-(5-phospho-D-ribosyl)imidazole-4-carboxamido]succinate <=> Fumarate + 5-Amino-1-(5-Phospho-D-ribosyl)imidazole-4-carboxamide  (cytoplasm)
   Genes: purB

16. Fumarate dependent DHORD (DHORDfum), EC 1.3.98.1
   Fumarate + (S)-Dihydroorotate => Orotate + Succinate  (cytoplasm)

17. adenylsuccinate lyase (ADSL1r), EC 4.3.2.2
   N6-(1,2-Dicarboxyethyl)-AMP <=> AMP + Fumarate  (cytoplasm)
   Genes: purB

18. dihydroorotic acid (menaquinone-8) (DHORD5), EC 1.3.3.1
   Menaquinone 8 + (S)-Dihydroorotate => Orotate + Menaquinol 8  (cytoplasm)
   Genes: pyrD

19. dihydoorotic acid dehydrogenase (quinone8) (DHORD2), EC 1.3.3.1
   (S)-Dihydroorotate + Ubiquinone-8 => Orotate + Ubiquinol-8  (cytoplasm)
   Genes: pyrD

20. orotidine-5'-phosphate decarboxylase (OMPDC), EC 4.1.1.23
   Orotidine 5'-phosphate + H+ => CO2 + UMP  (cytoplasm)
   Genes: pyrF

21. CTP synthase (glutamine) (CTPS2), EC 6.3.4.2
   UTP + ATP + H2O + L-Glutamine => 2 H+ + CTP + Phosphate + ADP + L-Glutamate  (cytoplasm)
   Genes: pyrG

22. adenylosuccinate synthase (ADSS), EC 6.3.4.4
   L-Aspartate + IMP + GTP => GDP + 2 H+ + N6-(1,2-Dicarboxyethyl)-AMP + Phosphate  (cytoplasm)
   Genes: purA

23. IMP dehydrogenase (IMPD), EC 1.1.1.205
   NAD+ + H2O + IMP => H+ + Xanthosine 5'-phosphate + NADH  (cytoplasm)
   Genes: guaB

24. GMP synthase (GMPS2), EC 6.3.5.2
   ATP + Xanthosine 5'-phosphate + H2O + L-Glutamine => AMP + Diphosphate + 2 H+ + GMP + L-Glutamate  (cytoplasm)
   Genes: guaA

25. GMP reductase (GMPR), EC 1.7.1.7
   2 H+ + NADPH + GMP => NADP+ + Ammonium + IMP  (cytoplasm)
   Genes: guaC

Genes: purF, purA, purT, purM, purD, pyrI, pyrB, purB, pyrE, purL, purH, guaB, pyrC, purC, pyrD, purE, purK, pyrF, guaC, purN, pyrG, guaA